MetaCyc:phylloquinol biosynthesis in Arabidopsis thaliana
Subsystem of Model Exported from COBRA Toolbox (emilpaulitz/PCM), a genome-scale metabolic model of Arabidopsis thaliana. It holds 3 reactions and 3 genes.

1. phytyl-diphosphate:2-carboxy-1,4-naphthoquinone phytyltransferase, EC 2.5.1.130
   [PR010401] Phytyl_diphosphate + 2-Carboxy-1,4-naphthoquinone → CO2, carbon dioxide + Diphosphate, Pyrophosphate + 2-Phytyl-1,4-naphthoquinone  (chloroplast)
   Genes: ABC4 [At1g60600]
   Note: Evidence and GPR from Uniprot or BRENDA

2. NADPH:demethylphylloquinone oxidoreductase, EC 1.6.5.12
   NADPH + H+, proton + 2-Phytyl-1,4-naphthoquinone ⇌ NADP+ + Demethylphylloquinol  (chloroplast)
   Genes: NDC1 [At5g08740]

3. S-adenosyl-L-methionine:2-phytyl-1,4-naphthoquinol C-methyltransferase, EC 2.1.1.329
   S-Adenosylmethionine + Demethylphylloquinol ⇌ Adenosylhomocysteine + H+, proton + Phylloquinol  (chloroplast)
   Genes: MENG [At1g23360]